One subsystem of Bacillus subtilis subsp. subtilis str. 168_GCF_032681245.1.seed (wupeng1998/PEAR), a genome-scale metabolic model of Bacillus subtilis subsp. subtilis str. 168: 3 reactions and 4 genes.
The model file names no subsystems; reactions are grouped by the subsystem or pathway that their identifiers have in BiGG, VMH, KEGG or MetaCyc, so a group may be only a fragment of its pathway.

reaction | equation | compartment | EC | gene rule | PMID
alanine racemase | L-Alanine <=> D-Alanine | cytosol | 5.1.1.1 | WP_003244881.1 or WP_003234284.1 | -
D-Alanine:2-oxoglutarate aminotransferase | 2-Oxoglutarate + D-Alanine <=> Pyruvate + D-Glutamate | cytosol | 2.6.1.21 | WP_003233305.1 | -
D-AlanineD-Alanine ligase (ADP-forming) | ATP + 2 D-Alanine => ADP + Phosphate + H+ + Ala-Ala | cytosol | 6.3.2.4 | WP_003246721.1 | -

Genes: WP_003233305.1, WP_003244881.1, WP_003234284.1, WP_003246721.1

Subsystem: D-Alanine metabolism